One subsystem of SRR9206066.asm1 (Gibbons-Lab/2021_microbiome_course_data), a genome-scale metabolic model of an organism or community that the file does not name: 6 reactions and 4 genes.
The model file names no subsystems; reactions are grouped by the subsystem or pathway that their identifiers have in BiGG, VMH, KEGG or MetaCyc, so a group may be only a fragment of its pathway.

- 4-aminobenzoate-glutamate + H2O + H+ ⇌ 4-Aminobenzoate + D-Glutamate in the cytosol. DACL, no gene assigned.
- 2 Amino 4 hydroxy 6 hydroxymethyl 7 8 dihydropteridine + 4-Aminobenzoate → Dihydropteroate + H2O in the cytosol. Dihydropteroate synthase, encoded by k141_51_270. MetaNetX MNXR142732.
- Folate + H+ + NADH → 7,8-Dihydrofolate + NAD+ in the cytosol. Dihydrofolate:NAD+ oxidoreductase (EC 1.5.1.3), encoded by k141_34_177. KEGG R02235; MetaNetX MNXR97399.
- Dihydroneopterin → 2 Amino 4 hydroxy 6 hydroxymethyl 7 8 dihydropteridine + Glycolaldehyde in the cytosol. Dihydroneopterin aldolase, encoded by k141_34_83 or k141_42_14. MetaNetX MNXR138235.
- Folate + 2 H+ + 2 NADH → 2 NAD+ + 5,6,7,8-Tetrahydrofolate in the cytosol. 5,6,7,8-Tetrahydrofolate:NAD+ oxidoreductase (EC 1.5.1.3), encoded by k141_34_177. KEGG R00937; MetaNetX MNXR104809.
- Folate + 2 H+ + 2 NADPH → 2 NADP+ + 5,6,7,8-Tetrahydrofolate in the cytosol. 5,6,7,8-Tetrahydrofolate:NADP+ oxidoreductase (EC 1.5.1.3), encoded by k141_34_177. KEGG R00940; MetaNetX MNXR104810.

Genes: k141_34_177, k141_34_83, k141_42_14, k141_51_270

Subsystem: Folate biosynthesis